One subsystem of Lactobacillus plantarum WHE 92 (Tjmoutinho/Lactobacillus), a genome-scale metabolic model of Lactiplantibacillus plantarum WHE 92: 3 reactions and 1 gene.
The model file names no subsystems; reactions are grouped by the subsystem or pathway that their identifiers have in BiGG, VMH, KEGG or MetaCyc, so a group may be only a fragment of its pathway.

- 2-Oxoglutarate + L-Isoleucine <-> L-Glutamate + 3MOP in the cytosol. L-Isoleucine:2-oxoglutarate aminotransferase (EC 2.6.1.42), encoded by 1390373_._4_._peg_._1784.
- 2-Oxoglutarate + L-Valine <-> L-Glutamate + 3-Methyl-2-oxobutanoate in the cytosol. L-Valine:2-oxoglutarate aminotransferase (EC 2.6.1.42, 2.6.1.6), encoded by 1390373_._4_._peg_._1784.
- 2-Oxoglutarate + L-Leucine <-> L-Glutamate + 4MOP in the cytosol. L-Leucine:2-oxoglutarate aminotransferase (EC 2.6.1.42, 2.6.1.6, 2.6.1.67), encoded by 1390373_._4_._peg_._1784.

Subsystem: Valine, leucine and isoleucine degradation